L-serine degradation in Brevundimonas naejangsanensis
Subsystem of Brevundimonas-naejangsanensis (paromita98/RECONSTRUCTION-OF-GENOME-SCALE-METABOLIC-MODEL), a genome-scale metabolic model of Brevundimonas naejangsanensis. It holds 3 reactions.

- L-Serine → Pyruvate + NH3 in the cytosol. L-serine ammonia-lyase (EC 4.3.1.19, 4.2.1.16), no gene assigned.
- L-Serine ⇌ H2O + Dehydroalanine in the cytosol. L-Serine hydro-lyase (deaminating) (EC 4.3.1.17, 4.2.1.13), no gene assigned.
- H2O + Dehydroalanine → Pyruvate + NH3 in the cytosol. 2-Aminoacrylate aminohydrolase (EC 4.3.1.17, 4.2.1.13), no gene assigned.